445970.5 (emmamglass/ProbioticsAndWomensHealth): Biotin metabolism
Organism: Alistipes putredinis DSM 17216
3 reactions and 2 genes.
The model file names no subsystems; reactions are grouped by the subsystem or pathway that their identifiers have in BiGG, VMH, KEGG or MetaCyc, so a group may be only a fragment of its pathway.
Gene identifiers with a prefix, such as ash:AL1_23190, appear to be sequence matches in KEGG and can belong to other species.

- BIOT + ATP -> Biotinyl-5-AMP + PPi in the cytosol. Biotin:CoA ligase (AMP-forming) (EC 6.2.1.11, 6.3.4.10, 6.3.4.11), encoded by ash:AL1_23190.
- Apo-[carboxylase] + Biotinyl-5-AMP <-> AMP + Holo-[carboxylase] + 2 H+ in the cytosol. Biotinyl-5'-AMP:apo-[carboxylase] ligase (AMP-forming) (EC 6.3.4.10, 6.3.4.11, 6.3.4.15), encoded by ash:AL1_23190.
- 7-8-Diaminononanoate + ATP + CO2 -> Dethiobiotin + ADP + Phosphate + 3 H+ in the cytosol. 7,8-Diaminononanoate:carbon-dioxide cyclo-ligase (EC 6.3.3.3), encoded by sgl:SG1466.

Genes: ash:AL1_23190, sgl:SG1466